Reactions with no subsystem in an organism or community that the file does not name
Subsystem of Immune Oncology Model (popellab/SPQSP_PDAC), a genome-scale metabolic model of an organism or community that the file does not name. It holds 83 reactions.

1. Reaction_5 (mw0e35163f_5041_4649_8431_e30cb5e498cb)
   C1 => C_x  (V_T)

2. Reaction_57 (mwa23b6209_f2e5_4cbc_b932_5af08b293d66)
   CD8 => CD8_exh  (V_T)

3. Reaction_58 (mwf2dc738b_8e0e_48cb_96fc_7a903dce722a)
   CD8 => CD8_exh  (V_T)

4. Reaction_59 (mw6542a732_8526_4b2d_a1a6_453df7063a28)
   CD8 => CD8_exh  (V_T)

5. Reaction_60 (mw322fed70_7560_4283_a97f_f4019142aff9)
   CD8 => CD8_exh  (V_T)

6. Reaction_61 (mw862c1547_856f_47db_a5b7_e8ed2442434e)
   CD8 => CD8_exh  (V_T)

7. Reaction_67 (mw27b0156b_11b8_4be6_bbce_146f13af03c5)
   C1 => C_x  (V_T)

8. Reaction_71 (mw9ded60ea_e10a_4467_aaec_5937fef4c346)
   cDC1 => mcDC1  (V_T)

9. Reaction_78 (mwd5881bb2_f762_466d_85bc_323c0bb6019e)
   cDC2 => mcDC2  (V_T)

10. Reaction_87 (mw1db65152_89ed_4f02_b0e0_97c2d3dc4818)
   P0 => p0  (V_e)

11. Reaction_91 (mw5ab6b30d_7512_494c_8e07_9b8d6362c22c)
   M1p0 => M1  (A_s)

12. Reaction_97 (mwaed2f4b5_f00f_416b_b07f_fc3887e02a6e)
   P1 => p1  (V_e)

13. Reaction_101 (mw1cba3331_234c_4aad_9da3_e1ea69807a19)
   M1p1 => M1  (A_s)

14. Reaction_126 (mw73999345_5597_467f_bcaa_bf96fec9daad)
   PD1 + PDL1 <=> PD1_PDL1  (syn_CD8_C1)

15. Reaction_127 (mw9c2dd9f4_19cf_48df_92e8_f8ef950dbaff)
   PD1 + PDL2 <=> PD1_PDL2  (syn_CD8_C1)

16. Reaction_128 (mw0af9be57_e3c2_4f49_9ca9_f9b031ffe81e)
   PD1 <=> PD1_aPD1  (syn_CD8_C1)

17. Reaction_129 (mwd18de603_7a25_4d15_ac22_20374701485a)
   PD1_aPD1 + PD1 <=> PD1 aPD1 PD1  (syn_CD8_C1)

18. Reaction_130 (mwc4263035_a776_40aa_bd03_220960b2a2e7)
   PDL1 <=> PDL1_aPDL1  (syn_CD8_C1)

19. Reaction_131 (mw9cf26e56_621e_459d_a545_dde9304a541f)
   PDL1_aPDL1 + PDL1 <=> PDL1 aPDL1 PDL1  (syn_CD8_C1)

20. Reaction_134 (mw718414f4_df6a_4ef2_8470_ae90dda2eac5)
   CD28 + CD86 <=> CD28_CD86  (syn_CD8_C1)

21. Reaction_140 (mw7c239205_0105_4100_8686_d5f21a401033)
   CTLA4 + CD86 <=> CD86_CTLA4  (syn_CD8_C1)

22. Reaction_141 (mw87a1c793_1cd7_47b4_af27_fb83ff8d6701)
   CD86_CTLA4 + CD86 <=> CD86 CTLA4 CD86  (syn_CD8_C1)

23. Reaction_142 (mwb099bbfc_ab90_4ab1_bb62_e6962c44ece1)
   CTLA4 <=> CTLA4_aCTLA4  (syn_CD8_C1)

24. Reaction_143 (mw61fce053_e601_4a37_a653_67b82a01dc61)
   CTLA4_aCTLA4 + CTLA4 <=> CTLA4 aCTLA4 CTLA4  (syn_CD8_C1)

25. Reaction_144 (mw14643945_a896_48c4_b374_3ba7ca1a5e60)
   CD80m + CD80m <=> CD80  (syn_CD8_C1)

26. Reaction_132 (mw40d16110_61c4_4f11_89fe_a2dcf036080e)
   CD28 + CD80 <=> CD28_CD80  (syn_CD8_C1)

27. Reaction_133 (mw9446e901_f9f4_46eb_b45a_38d969bb69ec)
   CD28_CD80 + CD28 <=> CD28 CD80 CD28  (syn_CD8_C1)

28. Reaction_135 (mwfa5fa518_4ef6_4d8c_aa83_c382ea10c2cf)
   CTLA4 + CD80 <=> CD80_CTLA4  (syn_CD8_C1)

29. Reaction_136 (mw928ddb85_eff5_4579_b749_b7b3b6d0a8d8)
   CTLA4 + CD80_CTLA4 <=> CTLA4 CD80 CTLA4  (syn_CD8_C1)

30. Reaction_137 (mw7432a938_bfbb_46f2_8be3_7fe5a0d0cfc8)
   CD80 + CTLA4 CD80 CTLA4 <=> CD80 CTLA4 CD80 CTLA4  (syn_CD8_C1)

31. Reaction_139 (mw94c60656_fd20_4349_bd4c_4acf7dc9e877)
   CTLA4 + CD80 CTLA4 CD80 <=> CD80 CTLA4 CD80 CTLA4  (syn_CD8_C1)

32. Reaction_138 (mwcba451d5_1b70_471f_94c4_4ea5360097a5)
   CD80_CTLA4 + CD80 <=> CD80 CTLA4 CD80  (syn_CD8_C1)

33. Reaction_145 (mw05d669f2_0b6b_44be_8f75_31ed060a0f4c)
   CD80m + PDL1 <=> PDL1_CD80  (syn_CD8_C1)

34. Reaction_146 (mwff6ea948_7815_4e34_9a5d_ded040d35894)
   PDL1_CD80 + CD28 <=> PDL1 CD80 CD28  (syn_CD8_C1)

35. Reaction_147 (mw3e0bcaaf_0157_4f4f_9c13_eb0333a740e6)
   PDL1_CD80 + CTLA4 <=> PDL1 CD80 CTLA4  (syn_CD8_C1)

36. Reaction_148 (mwf7c87d13_90e1_49d3_9af6_8d60dc79cde5)
   TPDL1 <=> TPDL1_aPDL1  (syn_CD8_C1)

37. Reaction_149 (mwc54ff8b0_1801_448c_8bd2_7cf2b8809b55)
   TPDL1_aPDL1 + TPDL1 <=> TPDL1 aPDL1 TPDL1  (syn_CD8_C1)

38. Reaction_154 (mw57a924ea_928f_4bc5_a30c_e7830dc256da)
   PD1 + PDL1 <=> PD1_PDL1  (syn_CD8_APC)

39. Reaction_155 (mwe5cb30cb_064e_43c6_9164_e7cfb7c8b8f6)
   PD1 + PDL2 <=> PD1_PDL2  (syn_CD8_APC)

40. Reaction_156 (mwd43a6eff_1c21_4f16_ad0a_fd13e1fc8535)
   PD1 <=> PD1_aPD1  (syn_CD8_APC)

41. Reaction_157 (mw7975f089_b191_4b02_bb47_bb87f01eb77c)
   PD1_aPD1 + PD1 <=> PD1 aPD1 PD1  (syn_CD8_APC)

42. Reaction_158 (mw44931846_6513_4c70_8c86_08f5c42a9fde)
   PDL1 <=> PDL1_aPDL1  (syn_CD8_APC)

43. Reaction_159 (mw542905f9_66dd_44bd_9a18_5b31e5911906)
   PDL1_aPDL1 + PDL1 <=> PDL1 aPDL1 PDL1  (syn_CD8_APC)

44. Reaction_162 (mweac5213f_d0a6_477e_ae64_406c92409078)
   CD28 + CD86 <=> CD28_CD86  (syn_CD8_APC)

45. Reaction_168 (mw0c7a896d_0060_48aa_9ad2_f5da3cd63b1b)
   CTLA4 + CD86 <=> CD86_CTLA4  (syn_CD8_APC)

46. Reaction_169 (mwfc90f3a2_e47f_4e1e_8011_5c4f20284fce)
   CD86_CTLA4 + CD86 <=> CD86 CTLA4 CD86  (syn_CD8_APC)

47. Reaction_170 (mw254ccaf8_a62d_40b4_ba03_ded0125d787f)
   CTLA4 <=> CTLA4_aCTLA4  (syn_CD8_APC)

48. Reaction_171 (mw8b2122e1_c2a8_4f09_9d06_5fa18e35e17e)
   CTLA4_aCTLA4 + CTLA4 <=> CTLA4 aCTLA4 CTLA4  (syn_CD8_APC)

49. Reaction_172 (mw360fb9a9_602d_41c0_87db_6f1bce6b09cd)
   CD80m + CD80m <=> CD80  (syn_CD8_APC)

50. Reaction_160 (mwb45e6e2c_9acb_4bd3_8d3a_3b0e094bcc2c)
   CD28 + CD80 <=> CD28_CD80  (syn_CD8_APC)

51. Reaction_161 (mw05e00a89_8b66_4122_af8f_ef7dec0c9d0b)
   CD28_CD80 + CD28 <=> CD28 CD80 CD28  (syn_CD8_APC)

52. Reaction_163 (mwd7d17f8b_d62e_49df_9a45_b61b95314816)
   CTLA4 + CD80 <=> CD80_CTLA4  (syn_CD8_APC)

53. Reaction_164 (mw87371b69_d573_4109_9704_42d76c73cfee)
   CTLA4 + CD80_CTLA4 <=> CTLA4 CD80 CTLA4  (syn_CD8_APC)

54. Reaction_165 (mwaa71146c_791a_4067_ae47_987d0bb944ac)
   CD80 + CTLA4 CD80 CTLA4 <=> CD80 CTLA4 CD80 CTLA4  (syn_CD8_APC)

55. Reaction_167 (mwd3e4fd0a_22b5_4b4c_a8c0_b5c9f6a61118)
   CTLA4 + CD80 CTLA4 CD80 <=> CD80 CTLA4 CD80 CTLA4  (syn_CD8_APC)

56. Reaction_166 (mw7df94a41_cd92_400e_9b95_8aa5c77f81d9)
   CD80_CTLA4 + CD80 <=> CD80 CTLA4 CD80  (syn_CD8_APC)

57. Reaction_173 (mwdd1a5494_03ad_43c9_8b07_c3789b17a27d)
   CD80m + PDL1 <=> PDL1_CD80  (syn_CD8_APC)

58. Reaction_174 (mwae5d9969_f3a2_41ac_bf7e_592abb8e3ffc)
   PDL1_CD80 + CD28 <=> PDL1 CD80 CD28  (syn_CD8_APC)

59. Reaction_175 (mw2ca25359_af69_4eaf_bd16_256ba7cbd111)
   PDL1_CD80 + CTLA4 <=> PDL1 CD80 CTLA4  (syn_CD8_APC)

60. Reaction_176 (mwb9a87a14_8fa8_45dd_b8cd_a6d353e3880d)
   TPDL1 <=> TPDL1_aPDL1  (syn_CD8_APC)

61. Reaction_177 (mw9d32ef88_cc8d_4741_91b4_a312350dae43)
   TPDL1_aPDL1 + TPDL1 <=> TPDL1 aPDL1 TPDL1  (syn_CD8_APC)

62. Reaction_182 (mw8f398781_3cbc_4ecb_ad44_d8f2a5c2431d)
   Th => Treg  (V_T)

63. Reaction_186 (mw0f0897e7_856d_40c9_95e7_e3fa1c3d1580)
   Th => Th_exh  (V_T)

64. Reaction_187 (mw79bb5921_05e2_4c40_b4cc_f7e8b6bfebad)
   Th => Th_exh  (V_T)

65. Reaction_230 (mwcfa4f355_036c_4187_9e5a_b9eeae7228e7)
   CD47 + SIRPa <=> CD47_SIRPa  (syn_M_C)

66. Reaction_231 (mw6c63e38f_4ed4_42e9_9677_06ffc8bf997e)
   PD1 + PDL1 <=> PD1_PDL1  (syn_M_C)

67. Reaction_232 (mw3fe48c30_1dd4_46d9_89c4_69148f38a296)
   PD1 + PDL2 <=> PD1_PDL2  (syn_M_C)

68. Reaction_233 (mwf0a01580_20e1_4b40_857d_c90de4830c3e)
   PD1 <=> PD1_aPD1  (syn_M_C)

69. Reaction_234 (mw546fc4ee_0c00_40dc_ad90_df30c893e795)
   PD1_aPD1 + PD1 <=> PD1 aPD1 PD1  (syn_M_C)

70. Reaction_235 (mwa7fa3133_34d5_4cbd_aea9_ff0b1253554d)
   PDL1 <=> PDL1_aPDL1  (syn_M_C)

71. Reaction_236 (mwa8267e61_6f74_4596_a838_e3b53129fa21)
   PDL1_aPDL1 + PDL1 <=> PDL1 aPDL1 PDL1  (syn_M_C)

72. Reaction_237 (mw41fba18d_8462_4091_985b_9ad4f8e26183)
   CD80m + CD80m <=> CD80  (syn_M_C)

73. Reaction_238 (mw2835f56c_5e2f_461d_a5b5_c53c3ed238da)
   CD80m + PDL1 <=> PDL1_CD80  (syn_M_C)

74. Reaction_239 (mw847aad1e_bde0_4db4_8d22_5dbc90b78743)
   C1 => C_x  (V_T)

75. Reaction_242 (mwdc4b3ed3_e6eb_48c5_ac66_d5e6415bc504)
   qPSC => myCAF  (V_T)

76. Reaction_246 (mwc23e62fb_77e2_4f04_9c7f_57651d56b64e)
   myCAF => iCAF  (V_T)

77. Reaction_245 (mwcbd055d0_92ee_4bd9_bf59_ee5382d4b24e)
   iCAF => myCAF  (V_T)

78. Reaction_243 (mw35fabfdb_b634_4716_8cf3_676b95733048)
   qPSC => iCAF  (V_T)

79. Reaction_244 (mwdad452f1_d3a2_40fe_ba11_231ccebaa2e6)
   qPSC => apCAF  (V_T)

80. Reaction_269 (mw5b088bfe_acca_436c_99a6_5d53b1759831)
   Th => Treg  (V_T)

81. APC maturation ID (mwa2fa542a_3214_4d25_a8da_984013b53b90)
   APC => mAPC  (V_ID)

82. Reaction_224 (mw0e3d2925_b08f_447d_b57a_63b49159030c)
   Mac_M1 => Mac_M2  (V_T)

83. Reaction_225 (mw87da4c67_b1f2_4322_a72b_89388e868bc0)
   Mac_M2 => Mac_M1  (V_T)